One subsystem of Published model iAbaylyiV4, a genome-scale metabolic model of Acinetobacter baylyi ADP1: 2 reactions and 2 genes.
The model file names no subsystems; reactions are grouped by the subsystem or pathway that their identifiers have in BiGG, VMH, KEGG or MetaCyc, so a group may be only a fragment of its pathway.

1. 6-carboxyhexanoate--coa ligase
   atp + CoA + pimelate <=> 6-carboxyhexanoyl-coa + amp + pyrophosphate  (cytosol)
   Genes: ACIAD_RS08420

2. 8-amino-7-oxononanoate synthase
   6-carboxyhexanoyl-coa + l-alanine => 8-amino-7-oxononanoate + co2 + CoA  (cytosol)
   Genes: ACIAD_RS03955

Genes: ACIAD_RS08420, ACIAD_RS03955

Subsystem: biotin biosynthesis II